Pathway: Propanoate metabolism - Rhizobium sp. S41
KEGG pathway rhv00640
Organism: Rhizobium sp. S41 (Prokaryotes > Bacteria > Alphaproteobacteria > Rhizobium)
The steps and any description are KEGG's general ones. This genome's genes are matched to them by orthology.
Class: Metabolism > Carbohydrate metabolism

Propanoyl-CoA metabolism, propanoyl-CoA => succinyl-CoA (module M00741, complete in this genome)
(1) Propanoyl-CoA => (S)-Methylmalonyl-CoA. ATP + Propanoyl-CoA + HCO3- <=> ADP + Orthophosphate + (S)-Methylmalonyl-CoA (R01859, EC 6.4.1.3). Catalysed by propionyl-CoA carboxylase alpha subunit: BA939_24180; propionyl-CoA carboxylase beta subunit: BA939_24165; acetyl-CoA/propionyl-CoA/long-chain acyl-CoA carboxylase, biotin carboxylase, biotin carboxyl carrier protein: BA939_21735.
(2) (S)-Methylmalonyl-CoA <=> (R)-Methylmalonyl-CoA. (R)-Methylmalonyl-CoA <=> (S)-Methylmalonyl-CoA (R02765, EC 5.1.99.1). Catalysed by methylmalonyl-CoA/ethylmalonyl-CoA epimerase: BA939_24190.
(3) (R)-Methylmalonyl-CoA <=> Succinyl-CoA (R00833, EC 5.4.99.2). Catalysed by methylmalonyl-CoA mutase: BA939_24185.

Further reactions
- Propanoyl-CoA <=> Propenoyl-CoA. Electron-transferring flavoprotein + Propanoyl-CoA <=> Reduced electron-transferring flavoprotein + Propenoyl-CoA (R04432, EC 1.3.8.1). Catalysed by butyryl-CoA dehydrogenase: BA939_24655.
- Propenoyl-CoA <=> 3-Hydroxypropionyl-CoA. 3-Hydroxypropionyl-CoA <=> Propenoyl-CoA + H2O (R03045, EC 4.2.1.17). Catalysed by enoyl-CoA hydratase: BA939_10290; 3-hydroxyacyl-CoA dehydrogenase / enoyl-CoA hydratase / 3-hydroxybutyryl-CoA epimerase: BA939_11090.
- 3-Oxopropanoate => Acetyl-CoA. 3-Oxopropanoate + CoA + NAD+ <=> Acetyl-CoA + CO2 + NADH + H+ (R00705, EC 1.2.1.18, 1.2.1.27). Catalysed by malonate-semialdehyde dehydrogenase (acetylating) / methylmalonate-semialdehyde dehydrogenase: BA939_09735.
- 3-Oxopropanoate => Acetyl-CoA. 3-Oxopropanoate + CoA + NADP+ <=> Acetyl-CoA + CO2 + NADPH + H+ (R00706, EC 1.2.1.18). Catalysed by malonate-semialdehyde dehydrogenase (acetylating) / methylmalonate-semialdehyde dehydrogenase: BA939_09735.
- (Z)-But-2-ene-1,2,3-tricarboxylate <=> (2S,3R)-3-Hydroxybutane-1,2,3-tricarboxylate. (2S,3R)-3-Hydroxybutane-1,2,3-tricarboxylate <=> (Z)-But-2-ene-1,2,3-tricarboxylate + H2O (R04425, EC 4.2.1.99). Catalysed by aconitate hydratase 2 / 2-methylisocitrate dehydratase: BA939_26665; aconitate hydratase A / 2-methylisocitrate dehydratase: BA939_08020.
- (2S,3R)-3-Hydroxybutane-1,2,3-tricarboxylate <=> Succinate. (2S,3R)-3-Hydroxybutane-1,2,3-tricarboxylate <=> Pyruvate + Succinate (R00409, EC 4.1.3.30). Catalysed by isocitrate/methylisocitrate lyase: BA939_11905.
- Propanoyl-CoA <=> Propionyladenylate. Propionyladenylate + CoA <=> AMP + Propanoyl-CoA (R00926, EC 6.2.1.1). Catalysed by acetyl-CoA synthetase: BA939_08300.
- Propionyladenylate <=> Propanoate. ATP + Propanoate <=> Diphosphate + Propionyladenylate (R01354, EC 6.2.1.1). Catalysed by acetyl-CoA synthetase: BA939_08300.
- Propanoyl phosphate <=> Propanoyl-CoA. Propanoyl-CoA + Orthophosphate <=> Propanoyl phosphate + CoA (R00921, EC 2.3.1.8). Catalysed by phosphate acetyltransferase: BA939_14925.
- Thiamin diphosphate + 2-Oxobutanoate => 2-(alpha-Hydroxypropyl)thiamine diphosphate. 2-Oxobutanoate + Thiamin diphosphate <=> 2-(alpha-Hydroxypropyl)thiamine diphosphate + CO2 (R10996, EC 1.2.4.4). Catalysed by 2-oxoisovalerate dehydrogenase E1 component subunit alpha: BA939_24660; 2-oxoisovalerate dehydrogenase E1 component subunit beta: BA939_24665.
- 2-(alpha-Hydroxypropyl)thiamine diphosphate + Enzyme N6-(lipoyl)lysine <=> Enzyme N6-(S-propyldihydrolipoyl)lysine + Thiamin diphosphate (R10997, EC 1.2.4.4). Catalysed by 2-oxoisovalerate dehydrogenase E1 component subunit alpha: BA939_24660; 2-oxoisovalerate dehydrogenase E1 component subunit beta: BA939_24665.
- Enzyme N6-(S-propyldihydrolipoyl)lysine => Enzyme N6-(dihydrolipoyl)lysine + Propanoyl-CoA. Propanoyl-CoA + Enzyme N6-(dihydrolipoyl)lysine <=> CoA + Enzyme N6-(S-propyldihydrolipoyl)lysine (R10998, EC 2.3.1.168). Catalysed by 2-oxoisovalerate dehydrogenase E2 component (dihydrolipoyl transacylase): BA939_24670.
- Enzyme N6-(dihydrolipoyl)lysine => Enzyme N6-(lipoyl)lysine. Enzyme N6-(dihydrolipoyl)lysine + NAD+ <=> Enzyme N6-(lipoyl)lysine + NADH + H+ (R07618, EC 1.8.1.4). Catalysed by dihydrolipoyl dehydrogenase: BA939_01775, BA939_07755.
- Propanoate <=> Propanoyl phosphate. ATP + Propanoate <=> ADP + Propanoyl phosphate (R01353, EC 2.7.2.1). Catalysed by acetate kinase: BA939_14930.
- 3-Oxopropanoate <=> beta-Alanine. L-Alanine + 3-Oxopropanoate <=> Pyruvate + beta-Alanine (R00907, EC 2.6.1.18). Catalysed by beta-alanine--pyruvate transaminase: BA939_18570.
- Acetyl-CoA => Malonyl-CoA. ATP + Acetyl-CoA + HCO3- <=> ADP + Orthophosphate + Malonyl-CoA (R00742, EC 6.4.1.2). Catalysed by acetyl-CoA carboxylase, biotin carboxylase subunit: BA939_01430; acetyl-CoA carboxylase carboxyl transferase subunit alpha: BA939_23940; acetyl-CoA carboxylase carboxyl transferase subunit beta: BA939_08845; acetyl-CoA carboxylase biotin carboxyl carrier protein: BA939_01435; acetyl-CoA/propionyl-CoA/long-chain acyl-CoA carboxylase, biotin carboxylase, biotin carboxyl carrier protein: BA939_21735.
- (S)-Methylmalonate semialdehyde => Propanoyl-CoA. (S)-Methylmalonate semialdehyde + CoA + NAD+ <=> Propanoyl-CoA + CO2 + NADH + H+ (R00935, EC 1.2.1.27). Catalysed by malonate-semialdehyde dehydrogenase (acetylating) / methylmalonate-semialdehyde dehydrogenase: BA939_09735.
- Succinate <=> Succinyl-CoA. ATP + Succinate + CoA <=> ADP + Orthophosphate + Succinyl-CoA (R00405, EC 6.2.1.5). Catalysed by succinyl-CoA synthetase alpha subunit: BA939_07780; succinyl-CoA synthetase beta subunit: BA939_07785.
- Glycerone phosphate => Methylglyoxal. Glycerone phosphate <=> Methylglyoxal + Orthophosphate (R01016, EC 4.2.3.3). Catalysed by methylglyoxal synthase: BA939_09650.
- Methylglyoxal => Hydroxyacetone. Methylglyoxal + NADH + H+ <=> Hydroxyacetone + NAD+ (R10718, EC 1.1.1.-). Catalysed by methylglyoxal reductase: BA939_21555.

Modules complete in this genome
- Propanoyl-CoA metabolism, propanoyl-CoA => succinyl-CoA (M00741)
